Exchange/demand reaction in Mycobacterium abscessus 3A 0122 S
Subsystem of AGORA2 Mycobacterium abscessus 3A 0122 S, a genome-scale metabolic model of Mycobacterium abscessus 3A 0122 S, version 2.01. It holds 143 reactions and 109 genes.
Reactions are grouped by the subsystem they have in other AGORA2 strains.

- ATP + H2O => ADP + H+ + phosphate in the cytoplasm. Demand for ATP, Cytosolic, no gene assigned. MetaNetX MNXR892.
- => DNA replication in the cytoplasm. DNA replication, encoded by HK02_RS01015 and HK02_RS22090 and HK02_RS23735 and HK02_RS24630 and HK02_RS01040 and HK02_RS23745 and unknown gene and HK02_RS10530 and HK02_RS15620 and HK02_RS18835 and unknown genes and (HK02_RS19285 or HK02_RS01330) and (HK02_RS23695 or HK02_RS01035) and HK02_RS13895 and (HK02_RS01705 or HK02_RS11020) and unknown gene and (HK02_RS24765 or HK02_RS03965) and HK02_RS15615 and HK02_RS18475 and HK02_RS00955 and HK02_RS13320 and unknown gene.
- => Protein biosynthesis in the cytoplasm. Protein biosynthesis, encoded by HK02_RS13855 and HK02_RS08335 and unknown gene and HK02_RS08205 and HK02_RS06290 and HK02_RS01340 and unknown gene and HK02_RS18980 and HK02_RS08225 and HK02_RS18830 and HK02_RS08280 and HK02_RS18945 and unknown gene and HK02_RS01205 and HK02_RS08230 and HK02_RS13030 and HK02_RS11255 and HK02_RS08200 and HK02_RS00305 and HK02_RS08320 and (HK02_RS08285 or HK02_RS24520) and HK02_RS08340 and HK02_RS08435 and HK02_RS08215 and HK02_RS11120 and HK02_RS08220 and HK02_RS08210 and HK02_RS15690 and HK02_RS10760 and HK02_RS08245 and HK02_RS08460 and (HK02_RS24510 or HK02_RS10860) and HK02_RS0126040 and HK02_RS08445 and HK02_RS06215 and HK02_RS08550 and HK02_RS15840 and HK02_RS08330 and HK02_RS06425 and HK02_RS11105 and HK02_RS11685 and unknown gene and HK02_RS13135 and HK02_RS15845 and HK02_RS08450 and HK02_RS12905 and HK02_RS10590 and HK02_RS07100 and HK02_RS20245 and HK02_RS21985 and (HK02_RS20210 or HK02_RS24500) and HK02_RS23205 and HK02_RS08235 and HK02_RS13065 and HK02_RS08250 and HK02_RS18940 and HK02_RS08875 and HK02_RS21740 and HK02_RS10545 and HK02_RS15780 and unknown gene and HK02_RS08275 and HK02_RS06295 and HK02_RS01325 and HK02_RS08315 and HK02_RS06420 and HK02_RS08440 and HK02_RS15785 and HK02_RS23320 and HK02_RS08240 and HK02_RS13330 and (HK02_RS24525 or HK02_RS01335) and HK02_RS08545 and HK02_RS08325 and (HK02_RS06175 or HK02_RS24515) and (HK02_RS02505 or HK02_RS10550) and HK02_RS08270.
- => RNA transcription in the cytoplasm. RNA transcription, encoded by HK02_RS06330 and unknown gene and HK02_RS06335 and HK02_RS08455 and HK02_RS01150 and HK02_RS12145 and HK02_RS10970 and unknown gene and HK02_RS11550 and unknown gene and HK02_RS0125630 and HK02_RS26980 and unknown gene.
Boundary reactions, cytoplasm, leaves the system: 4-Hydroxy-benzyl alcohol; 5-deoxyribose; S-Adenosyl-4-methylthio-2-oxobutanoate; Sodium; Biotin; 5-Deoxyadenosine; teichuronic acid (GlcA + GalNac, 45 repeating unit); [ThiS protein].
Boundary reactions, extracellular, both ways: 1,2-Diacyl-sn-glycerol (dioctadecanoyl, n-C18:0); 2-Hydroxyphenylacetate; 4-Aminobutanoate; 7-Aminoclonazepam; L-cysteate(1-); Acetate; Adenosine; Adenosylcobalamin; D-alanine; L-alanine; L-alanyl-L-aspartate; L-alanyl-L-glutamine; L-alanyl-L-glutamate; L-alanylglycine; L-alanyl-L-histidine; L-alanyl-L-leucine; L-alanyl-L-threonine; Allantoin; 7-Amino Nitrozepam; L-arabinose; butanesulfonate; benzoate; Benzamide; calcium(2+); Cob(I)alamin; Cob(II)alamin; Cadmium; L-cysteinylglycine; Chloramphenicol; Citrate; Chloride; Carbon dioxide; Co2+; cytosine; Cu2+; Cytidine; Clonazepam; 2-deoxyadenosine; Deoxycytidine; Gemcitabine; 2,2-Difluorodeoxyuridine; Deoxyguanosine; 2,3-dihydroxicinnamic acid; 3-(2,3-Dihydroxyphenyl)propanoate; Deoxyinosine; Deoxyuridine; Ethanolamine; ethanesulfonate; Fe2+; Fe3+; glycolaldehyde; D-glucose; L-glutamine; Glycine; Glycyl-L-asparagine; Glycyl-L-aspartate; glycine betaine; Glycerol; Gly-Cys; Glycyl-L-glutamine; Glycyl-L-glutamate; Glycylleucine; Glycyl-L-methionine; Glycylphenylalanine; Glycylproline; Glycyl-L-tyrosine; Guanosine; proton; Water; hexanesulfonate; Hg2+; L-histidine; Hypoxanthine; L-isoleucine; Inosine; Isethionic acid; potassium; L-leucine; L-lysine; Maltose; Maltohexaose; maltotriose; D-Mannose; D-Methionine; L-methionine; L-methionyl-L-alanine; L-methionine-R-sulfoxide; L-Methionine Sulfoxide; magnesium; Mn2+; 3-(n-Morpholino)Propanesulfonic Acid; Menaquinone 8; methanesulfonate; Sodium; Nitrosochloramphenicol; Ammonium; nickel; NMN; Nitrite; Nitrate; Nitrazepam, Benzalin, Neozepam; O2; oxalate(2-); Lead; Protoheme; hydrogenphosphate; Pimelate; (R)-Pantothenate; Diphosphate; L-proline; R406; R788 (Fostamatinib); D-serine; L-serine; sulfate; Spermidine; Succinate; sulfoacetate; Taurine; Thiamin; Thymidine; thiosulfate(2-); uracil; Uridine; L-valine; Xanthine; Zinc.
Boundary reactions, cytoplasm, both ways: Produced biomass; Peptidoglycan polymer (n-1 subunits); Sulfur; Thiocarboxy-[ThiS protein].

Genes: HK02_RS01015, HK02_RS22090, HK02_RS23735, HK02_RS24630, HK02_RS01040, HK02_RS23745, HK02_RS10530, HK02_RS15620, HK02_RS18835, HK02_RS19285, HK02_RS01330, HK02_RS23695, HK02_RS01035, HK02_RS13895, HK02_RS01705, HK02_RS11020, HK02_RS24765, HK02_RS03965, HK02_RS15615, HK02_RS18475, HK02_RS00955, HK02_RS13320, HK02_RS13855, HK02_RS08335, HK02_RS08205, HK02_RS06290, HK02_RS01340, HK02_RS18980, HK02_RS08225, HK02_RS18830, HK02_RS08280, HK02_RS18945, HK02_RS01205, HK02_RS08230, HK02_RS13030, HK02_RS11255, HK02_RS08200, HK02_RS00305, HK02_RS08320, HK02_RS08285, HK02_RS24520, HK02_RS08340, HK02_RS08435, HK02_RS08215, HK02_RS11120, HK02_RS08220, HK02_RS08210, HK02_RS15690, HK02_RS10760, HK02_RS08245, HK02_RS08460, HK02_RS24510, HK02_RS10860, HK02_RS0126040, HK02_RS08445, HK02_RS06215, HK02_RS08550, HK02_RS15840, HK02_RS08330, HK02_RS06425, HK02_RS11105, HK02_RS11685, HK02_RS13135, HK02_RS15845, HK02_RS08450, HK02_RS12905, HK02_RS10590, HK02_RS07100, HK02_RS20245, HK02_RS21985, HK02_RS20210, HK02_RS24500, HK02_RS23205, HK02_RS08235, HK02_RS13065, HK02_RS08250, HK02_RS18940, HK02_RS08875, HK02_RS21740, HK02_RS10545, HK02_RS15780, HK02_RS08275, HK02_RS06295, HK02_RS01325, HK02_RS08315, HK02_RS06420, HK02_RS08440, HK02_RS15785, HK02_RS23320, HK02_RS08240, HK02_RS13330, HK02_RS24525, HK02_RS01335, HK02_RS08545, HK02_RS08325, HK02_RS06175, HK02_RS24515, HK02_RS02505, HK02_RS10550, HK02_RS08270, HK02_RS06330, HK02_RS06335, HK02_RS08455, HK02_RS01150, HK02_RS12145, HK02_RS10970, HK02_RS11550, HK02_RS0125630, HK02_RS26980